One subsystem of AGORA2 Ruminococcaceae nov ERR1022409, a genome-scale metabolic model of Ruminococcaceae nov ERR1022409, version 2.01: 9 reactions and 8 genes.

reaction | equation | compartment | EC | gene rule | PMID
5aizc decarboxylase | 5-amino-1-(5-phospho-D-ribosyl)imidazole-4-carboxylate + proton => 5-amino-1-(5-phospho-D-ribosyl)imidazole + Carbon dioxide | cytosol | 4.1.1.21 | (ERR1022409.contigs.RAST.CDS.2419 and unknown gene) or ERR1022409.contigs.RAST.CDS.2419 | -
allantoinase | Allantoin + Water => allantoate + proton | cytosol | 3.5.2.5 | ERR1022409.contigs.RAST.CDS.2874 | -
5-Nucleotidase (IMP) | Water + IMP => Inosine + hydrogenphosphate | cytosol | 3.1.3.5, 3.1.3.99 | ERR1022409.contigs.RAST.CDS.290 or ERR1022409.contigs.RAST.CDS.1939 | -
Purine-Nucleoside Phosphorylase (Inosine) | Inosine + hydrogenphosphate <=> Hypoxanthine + alpha-D-Ribose 1-phosphate | cytosol | 2.4.2.1, 2.4.2.15 | ERR1022409.contigs.RAST.CDS.1840 or ERR1022409.contigs.RAST.CDS.1288 | -
Purine-Nucleoside Phosphorylase (Deoxyinosine) | Deoxyinosine + hydrogenphosphate <=> 2-Deoxy-D-ribose 1-phosphate + Hypoxanthine | cytosol | 2.4.2.1, 2.4.2.4 | ERR1022409.contigs.RAST.CDS.1840 or ERR1022409.contigs.RAST.CDS.1288 | -
Purine-Nucleoside Phosphorylase (Deoxyadenosine) | 2-deoxyadenosine + hydrogenphosphate <=> 2-Deoxy-D-ribose 1-phosphate + Adenine | cytosol | 2.4.2.1 | ERR1022409.contigs.RAST.CDS.1288 or ERR1022409.contigs.RAST.CDS.1840 | -
Purine-Nucleoside Phosphorylase (Deoxyguanosine) | Deoxyguanosine + hydrogenphosphate <=> 2-Deoxy-D-ribose 1-phosphate + Guanine | cytosol | 2.4.2.1, 2.4.2.4 | ERR1022409.contigs.RAST.CDS.1840 or ERR1022409.contigs.RAST.CDS.1288 | -
Purine-Nucleoside Phosphorylase (Guanosine) | Guanosine + hydrogenphosphate <=> Guanine + alpha-D-Ribose 1-phosphate | cytosol | 2.4.2.1, 2.4.2.15 | ERR1022409.contigs.RAST.CDS.1288 or ERR1022409.contigs.RAST.CDS.1840 | -
Xanthine phosphoribosyltransferase, reversible | Diphosphate + Xanthosine 5-phosphate <=> 5-Phospho-alpha-D-ribose 1-diphosphate + Xanthine | cytosol | 2.4.2.22, 2.4.2.8 | ERR1022409.contigs.RAST.CDS.735 or ERR1022409.contigs.RAST.CDS.1192 | -

Subsystem: Purine catabolism